A KEGG organism pathway
Organism: Brucella suis VBI22 (Prokaryotes > Bacteria > Alphaproteobacteria > Brucella)
Derived from the reference map by orthology, which does not show that the pathway is active here.

[Reaction sequence 1]
(1) Acetyl-[acyl-carrier protein] + Malonyl-[acyl-carrier protein] => Acetoacetyl-[acp]. Acetyl-[acyl-carrier protein] + Malonyl-[acyl-carrier protein] <=> Acetoacetyl-[acp] + CO2 + Acyl-carrier protein (R04355, EC 2.3.1.179, 2.3.1.41). Catalysed by 3-oxoacyl-[acyl-carrier-protein] synthase I: fabB (BSVBI22_A2168); 3-oxoacyl-[acyl-carrier-protein] synthase II: fabF (BSVBI22_A0462), BSVBI22_A0849, BSVBI22_A0850.
(2) Acetoacetyl-[acp] <=> (3R)-3-Hydroxybutanoyl-[acyl-carrier protein]. (3R)-3-Hydroxybutanoyl-[acyl-carrier protein] + NADP+ <=> Acetoacetyl-[acp] + NADPH + H+ (R04533, EC 1.1.1.100). Catalysed by 3-oxoacyl-[acyl-carrier protein] reductase: fabG (BSVBI22_A0459), BSVBI22_B0030, fabG (BSVBI22_B0392), fabG (BSVBI22_B0769), fabG (BSVBI22_B1004).
(3) (3R)-3-Hydroxybutanoyl-[acyl-carrier protein] <=> But-2-enoyl-[acyl-carrier protein]. (3R)-3-Hydroxybutanoyl-[acyl-carrier protein] <=> But-2-enoyl-[acyl-carrier protein] + H2O (R04428, EC 4.2.1.59). Catalysed by 3-hydroxyacyl-[acyl-carrier protein] dehydratase / trans-2-decenoyl-[acyl-carrier protein] isomerase: fabA (BSVBI22_A2169); 3-hydroxyacyl-[acyl-carrier-protein] dehydratase: fabZ (BSVBI22_A1148).
(4) But-2-enoyl-[acyl-carrier protein] <=> Butyryl-[acp]. Butyryl-[acp] + NAD+ <=> But-2-enoyl-[acyl-carrier protein] + NADH + H+ (R04429, EC 1.3.1.9). Catalysed by enoyl-[acyl-carrier protein] reductase I: fabI-1 (BSVBI22_A0421), fabI-2 (BSVBI22_A2167). Alternatively: Butyryl-[acp] + NADP+ <=> But-2-enoyl-[acyl-carrier protein] + NADPH + H+ (R04430, EC 1.3.1.10). Catalysed by enoyl-[acyl-carrier protein] reductase I: fabI-1, fabI-2.
(5) Butyryl-[acp] + Malonyl-[acyl-carrier protein] => 3-Oxohexanoyl-[acp]. Butyryl-[acp] + Malonyl-[acyl-carrier protein] <=> 3-Oxohexanoyl-[acp] + CO2 + Acyl-carrier protein (R04952, EC 2.3.1.179, 2.3.1.41). Catalysed by 3-oxoacyl-[acyl-carrier-protein] synthase I: fabB; 3-oxoacyl-[acyl-carrier-protein] synthase II: fabF, BSVBI22_A0849, BSVBI22_A0850.
(6) 3-Oxohexanoyl-[acp] <=> (3R)-3-Hydroxyhexanoyl-[acyl-carrier protein]. (3R)-3-Hydroxyhexanoyl-[acyl-carrier protein] + NADP+ <=> 3-Oxohexanoyl-[acp] + NADPH + H+ (R04953, EC 1.1.1.100). Catalysed by 3-oxoacyl-[acyl-carrier protein] reductase: fabG, BSVBI22_B0030.
(7) (3R)-3-Hydroxyhexanoyl-[acyl-carrier protein] <=> trans-Hex-2-enoyl-[acp]. (3R)-3-Hydroxyhexanoyl-[acyl-carrier protein] <=> trans-Hex-2-enoyl-[acp] + H2O (R04954, EC 4.2.1.59). Catalysed by 3-hydroxyacyl-[acyl-carrier protein] dehydratase / trans-2-decenoyl-[acyl-carrier protein] isomerase: fabA; 3-hydroxyacyl-[acyl-carrier-protein] dehydratase: fabZ.
(8) trans-Hex-2-enoyl-[acp] <=> Hexanoyl-[acp]. Hexanoyl-[acp] + NAD+ <=> trans-Hex-2-enoyl-[acp] + NADH + H+ (R04955, EC 1.3.1.9). Catalysed by enoyl-[acyl-carrier protein] reductase I: fabI-1, fabI-2. Alternatively: Hexanoyl-[acp] + NADP+ <=> trans-Hex-2-enoyl-[acp] + NADPH + H+ (R04956, EC 1.3.1.10). Catalysed by enoyl-[acyl-carrier protein] reductase I: fabI-1, fabI-2.
(9) Hexanoyl-[acp] + Malonyl-[acyl-carrier protein] => 3-Oxooctanoyl-[acp]. Hexanoyl-[acp] + Malonyl-[acyl-carrier protein] <=> 3-Oxooctanoyl-[acp] + CO2 + Acyl-carrier protein (R04957, EC 2.3.1.179, 2.3.1.41). Catalysed by 3-oxoacyl-[acyl-carrier-protein] synthase I: fabB; 3-oxoacyl-[acyl-carrier-protein] synthase II: fabF, BSVBI22_A0849, BSVBI22_A0850.
(10) 3-Oxooctanoyl-[acp] <=> (3R)-3-Hydroxyoctanoyl-[acyl-carrier protein]. (3R)-3-Hydroxyoctanoyl-[acyl-carrier protein] + NADP+ <=> 3-Oxooctanoyl-[acp] + NADPH + H+ (R04536, EC 1.1.1.100). Catalysed by 3-oxoacyl-[acyl-carrier protein] reductase: fabG, BSVBI22_B0030.
(11) (3R)-3-Hydroxyoctanoyl-[acyl-carrier protein] <=> trans-Oct-2-enoyl-[acp]. (3R)-3-Hydroxyoctanoyl-[acyl-carrier protein] <=> trans-Oct-2-enoyl-[acp] + H2O (R04537, EC 4.2.1.59). Catalysed by 3-hydroxyacyl-[acyl-carrier protein] dehydratase / trans-2-decenoyl-[acyl-carrier protein] isomerase: fabA; 3-hydroxyacyl-[acyl-carrier-protein] dehydratase: fabZ.
(12) trans-Oct-2-enoyl-[acp] <=> Octanoyl-[acp]. Octanoyl-[acp] + NAD+ <=> trans-Oct-2-enoyl-[acp] + NADH + H+ (R04958, EC 1.3.1.9). Catalysed by enoyl-[acyl-carrier protein] reductase I: fabI-1, fabI-2. Alternatively: Octanoyl-[acp] + NADP+ <=> trans-Oct-2-enoyl-[acp] + NADPH + H+ (R04959, EC 1.3.1.10). Catalysed by enoyl-[acyl-carrier protein] reductase I: fabI-1, fabI-2.
(13) Octanoyl-[acp] + Malonyl-[acyl-carrier protein] => 3-Oxodecanoyl-[acp]. Octanoyl-[acp] + Malonyl-[acyl-carrier protein] <=> 3-Oxodecanoyl-[acp] + CO2 + Acyl-carrier protein (R04960, EC 2.3.1.179, 2.3.1.41). Catalysed by 3-oxoacyl-[acyl-carrier-protein] synthase I: fabB; 3-oxoacyl-[acyl-carrier-protein] synthase II: fabF, BSVBI22_A0849, BSVBI22_A0850.
(14) 3-Oxodecanoyl-[acp] <=> (3R)-3-Hydroxydecanoyl-[acyl-carrier protein]. (3R)-3-Hydroxydecanoyl-[acyl-carrier protein] + NADP+ <=> 3-Oxodecanoyl-[acp] + NADPH (R04534, EC 1.1.1.100). Catalysed by 3-oxoacyl-[acyl-carrier protein] reductase: fabG, BSVBI22_B0030.
(15) (3R)-3-Hydroxydecanoyl-[acyl-carrier protein] <=> trans-Dec-2-enoyl-[acp]. (3R)-3-Hydroxydecanoyl-[acyl-carrier protein] <=> trans-Dec-2-enoyl-[acp] + H2O (R04535, EC 4.2.1.59). Catalysed by 3-hydroxyacyl-[acyl-carrier protein] dehydratase / trans-2-decenoyl-[acyl-carrier protein] isomerase: fabA; 3-hydroxyacyl-[acyl-carrier-protein] dehydratase: fabZ.
(16) trans-Dec-2-enoyl-[acp] <=> Decanoyl-[acp]. Decanoyl-[acp] + NAD+ <=> trans-Dec-2-enoyl-[acp] + NADH + H+ (R04961, EC 1.3.1.9). Catalysed by enoyl-[acyl-carrier protein] reductase I: fabI-1, fabI-2. Alternatively: Decanoyl-[acp] + NADP+ <=> trans-Dec-2-enoyl-[acp] + NADPH + H+ (R04962, EC 1.3.1.10). Catalysed by enoyl-[acyl-carrier protein] reductase I: fabI-1, fabI-2.
(17) Decanoyl-[acp] + Malonyl-[acyl-carrier protein] => 3-Oxododecanoyl-[acp]. Decanoyl-[acp] + Malonyl-[acyl-carrier protein] <=> 3-Oxododecanoyl-[acp] + CO2 + Acyl-carrier protein (R04963, EC 2.3.1.179, 2.3.1.41). Catalysed by 3-oxoacyl-[acyl-carrier-protein] synthase I: fabB; 3-oxoacyl-[acyl-carrier-protein] synthase II: fabF, BSVBI22_A0849, BSVBI22_A0850.
(18) 3-Oxododecanoyl-[acp] <=> (3R)-3-Hydroxydodecanoyl-[acyl-carrier protein]. (3R)-3-Hydroxydodecanoyl-[acyl-carrier protein] + NADP+ <=> 3-Oxododecanoyl-[acp] + NADPH + H+ (R04964, EC 1.1.1.100). Catalysed by 3-oxoacyl-[acyl-carrier protein] reductase: fabG, BSVBI22_B0030.
(19) (3R)-3-Hydroxydodecanoyl-[acyl-carrier protein] <=> trans-Dodec-2-enoyl-[acp]. (3R)-3-Hydroxydodecanoyl-[acyl-carrier protein] <=> trans-Dodec-2-enoyl-[acp] + H2O (R04965, EC 4.2.1.59). Catalysed by 3-hydroxyacyl-[acyl-carrier protein] dehydratase / trans-2-decenoyl-[acyl-carrier protein] isomerase: fabA; 3-hydroxyacyl-[acyl-carrier-protein] dehydratase: fabZ.
(20) trans-Dodec-2-enoyl-[acp] <=> Dodecanoyl-[acyl-carrier protein]. Dodecanoyl-[acyl-carrier protein] + NAD+ <=> trans-Dodec-2-enoyl-[acp] + NADH + H+ (R04724, EC 1.3.1.9). Catalysed by enoyl-[acyl-carrier protein] reductase I: fabI-1, fabI-2. Alternatively: Dodecanoyl-[acyl-carrier protein] + NADP+ <=> trans-Dodec-2-enoyl-[acp] + NADPH + H+ (R04725, EC 1.3.1.10). Catalysed by enoyl-[acyl-carrier protein] reductase I: fabI-1, fabI-2.
(21) Dodecanoyl-[acyl-carrier protein] + Malonyl-[acyl-carrier protein] => 3-Oxotetradecanoyl-[acp]. Dodecanoyl-[acyl-carrier protein] + Malonyl-[acyl-carrier protein] <=> 3-Oxotetradecanoyl-[acp] + CO2 + Acyl-carrier protein (R04726, EC 2.3.1.179, 2.3.1.41). Catalysed by 3-oxoacyl-[acyl-carrier-protein] synthase I: fabB; 3-oxoacyl-[acyl-carrier-protein] synthase II: fabF, BSVBI22_A0849, BSVBI22_A0850.
(22) 3-Oxotetradecanoyl-[acp] <=> (3R)-3-Hydroxytetradecanoyl-[acyl-carrier protein]. (3R)-3-Hydroxytetradecanoyl-[acyl-carrier protein] + NADP+ <=> 3-Oxotetradecanoyl-[acp] + NADPH + H+ (R04566, EC 1.1.1.100). Catalysed by 3-oxoacyl-[acyl-carrier protein] reductase: fabG, BSVBI22_B0030.
(23) (3R)-3-Hydroxytetradecanoyl-[acyl-carrier protein] <=> trans-Tetradec-2-enoyl-[acp]. (3R)-3-Hydroxytetradecanoyl-[acyl-carrier protein] <=> trans-Tetradec-2-enoyl-[acp] + H2O (R04568, EC 4.2.1.59). Catalysed by 3-hydroxyacyl-[acyl-carrier protein] dehydratase / trans-2-decenoyl-[acyl-carrier protein] isomerase: fabA; 3-hydroxyacyl-[acyl-carrier-protein] dehydratase: fabZ.
(24) trans-Tetradec-2-enoyl-[acp] <=> Tetradecanoyl-[acp]. Tetradecanoyl-[acp] + NAD+ <=> trans-Tetradec-2-enoyl-[acp] + NADH + H+ (R04966, EC 1.3.1.9). Catalysed by enoyl-[acyl-carrier protein] reductase I: fabI-1, fabI-2. Alternatively: Tetradecanoyl-[acp] + NADP+ <=> trans-Tetradec-2-enoyl-[acp] + NADPH + H+ (R04967, EC 1.3.1.10). Catalysed by enoyl-[acyl-carrier protein] reductase I: fabI-1, fabI-2.
(25) Tetradecanoyl-[acp] + Malonyl-[acyl-carrier protein] => 3-Oxohexadecanoyl-[acp]. Tetradecanoyl-[acp] + Malonyl-[acyl-carrier protein] <=> 3-Oxohexadecanoyl-[acp] + CO2 + Acyl-carrier protein (R04968, EC 2.3.1.179, 2.3.1.41). Catalysed by 3-oxoacyl-[acyl-carrier-protein] synthase I: fabB; 3-oxoacyl-[acyl-carrier-protein] synthase II: fabF, BSVBI22_A0849, BSVBI22_A0850.
(26) 3-Oxohexadecanoyl-[acp] <=> (3R)-3-Hydroxypalmitoyl-[acyl-carrier protein]. (3R)-3-Hydroxypalmitoyl-[acyl-carrier protein] + NADP+ <=> 3-Oxohexadecanoyl-[acp] + NADPH + H+ (R04543, EC 1.1.1.100). Catalysed by 3-oxoacyl-[acyl-carrier protein] reductase: fabG, BSVBI22_B0030.
(27) (3R)-3-Hydroxypalmitoyl-[acyl-carrier protein] <=> trans-Hexadec-2-enoyl-[acp]. (3R)-3-Hydroxypalmitoyl-[acyl-carrier protein] <=> trans-Hexadec-2-enoyl-[acp] + H2O (R04544, EC 4.2.1.59). Catalysed by 3-hydroxyacyl-[acyl-carrier protein] dehydratase / trans-2-decenoyl-[acyl-carrier protein] isomerase: fabA; 3-hydroxyacyl-[acyl-carrier-protein] dehydratase: fabZ.
(28) trans-Hexadec-2-enoyl-[acp] <=> Hexadecanoyl-[acp]. Hexadecanoyl-[acp] + NAD+ <=> trans-Hexadec-2-enoyl-[acp] + NADH + H+ (R04969, EC 1.3.1.9). Catalysed by enoyl-[acyl-carrier protein] reductase I: fabI-1, fabI-2. Alternatively: Hexadecanoyl-[acp] + NADP+ <=> trans-Hexadec-2-enoyl-[acp] + NADPH + H+ (R04970, EC 1.3.1.10). Catalysed by enoyl-[acyl-carrier protein] reductase I: fabI-1, fabI-2.

[Reaction sequence 2 (genes listed for only part of it)]
(1) Acetyl-CoA <=> Malonyl-CoA. ATP + Acetyl-CoA + HCO3- <=> ADP + Orthophosphate + Malonyl-CoA (R00742, EC 6.4.1.2). Catalysed by acetyl-CoA carboxylase, biotin carboxylase subunit: accC (BSVBI22_A0902); acetyl-CoA carboxylase carboxyl transferase subunit alpha: accA (BSVBI22_A2028); acetyl-CoA carboxylase carboxyl transferase subunit beta: accD (BSVBI22_A2103); acetyl-CoA carboxylase biotin carboxyl carrier protein: accB (BSVBI22_A0903).
(2) Malonyl-CoA => Malonyl-[acyl-carrier protein]. Malonyl-CoA + Acyl-carrier protein <=> CoA + Malonyl-[acyl-carrier protein] (R01626, EC 2.3.1.39). Catalysed by [acyl-carrier-protein] S-malonyltransferase: fabD (BSVBI22_A0458).
(3) From the substrate of step 1: Acetyl-CoA => Acetyl-[acyl-carrier protein]. Reaction R01624. No gene is listed for this step.
(4) Acetyl-[acyl-carrier protein] + Malonyl-[acyl-carrier protein] => Acetoacetyl-[acp]. Reaction R04355 (fabB, fabF, BSVBI22_A0849, BSVBI22_A0850), as in step 1 of reaction sequence 1.
* Alternative to steps 3-4: Acetyl-CoA + Malonyl-[acyl-carrier protein] => Acetoacetyl-[acp]. Acetyl-CoA + Malonyl-[acyl-carrier protein] <=> Acetoacetyl-[acp] + CoA + CO2 (R10707, EC 2.3.1.180). Catalysed by 3-oxoacyl-[acyl-carrier-protein] synthase III: fabH (BSVBI22_A0773), BSVBI22_B0483.

[Further reactions]
* Hexadecanoic acid => Palmitoyl-CoA. ATP + Hexadecanoic acid + CoA <=> AMP + Palmitoyl-CoA + Diphosphate (R01280, EC 6.2.1.3). Catalysed by long-chain-fatty-acid---CoA ligase: fadD (BSVBI22_A0290).
* Acyl-[acyl-carrier protein] + Malonyl-[acyl-carrier protein] => 3-Oxoacyl-[acyl-carrier protein]. Acyl-[acyl-carrier protein] + Malonyl-[acyl-carrier protein] <=> 3-Oxoacyl-[acyl-carrier protein] + CO2 + Acyl-carrier protein (R02768, EC 2.3.1.179, 2.3.1.41). Catalysed by 3-oxoacyl-[acyl-carrier-protein] synthase I: fabB; 3-oxoacyl-[acyl-carrier-protein] synthase II: fabF, BSVBI22_A0849, BSVBI22_A0850.
* 3-Oxoacyl-[acyl-carrier protein] <=> (3R)-3-Hydroxyacyl-[acyl-carrier protein]. (3R)-3-Hydroxyacyl-[acyl-carrier protein] + NADP+ <=> 3-Oxoacyl-[acyl-carrier protein] + NADPH + H+ (R02767, EC 1.1.1.100). Catalysed by 3-oxoacyl-[acyl-carrier protein] reductase: fabG, BSVBI22_B0030.
* (3R)-3-Hydroxyacyl-[acyl-carrier protein] <=> trans-2,3-Dehydroacyl-[acyl-carrier protein]. (3R)-3-Hydroxyacyl-[acyl-carrier protein] <=> trans-2,3-Dehydroacyl-[acyl-carrier protein] + H2O (R10208, EC 4.2.1.59). Catalysed by 3-hydroxyacyl-[acyl-carrier protein] dehydratase / trans-2-decenoyl-[acyl-carrier protein] isomerase: fabA; 3-hydroxyacyl-[acyl-carrier-protein] dehydratase: fabZ.
* trans-2,3-Dehydroacyl-[acyl-carrier protein] <=> Acyl-[acyl-carrier protein]. Acyl-[acyl-carrier protein] + NAD+ <=> trans-2,3-Dehydroacyl-[acyl-carrier protein] + NADH + H+ (R01403, EC 1.3.1.9). Catalysed by enoyl-[acyl-carrier protein] reductase I: fabI-1, fabI-2.
* trans-2,3-Dehydroacyl-[acyl-carrier protein] <=> Acyl-[acyl-carrier protein]. Acyl-[acyl-carrier protein] + NADP+ <=> trans-2,3-Dehydroacyl-[acyl-carrier protein] + NADPH + H+ (R01404, EC 1.3.1.10). Catalysed by enoyl-[acyl-carrier protein] reductase I: fabI-1, fabI-2.
* Hexadecanoyl-[acp] + Malonyl-[acyl-carrier protein] => 3-Oxostearoyl-[acp]. Hexadecanoyl-[acp] + Malonyl-[acyl-carrier protein] <=> 3-Oxostearoyl-[acp] + Acyl-carrier protein + CO2 (R07762, EC 2.3.1.179, 2.3.1.41). Catalysed by 3-oxoacyl-[acyl-carrier-protein] synthase I: fabB; 3-oxoacyl-[acyl-carrier-protein] synthase II: fabF, BSVBI22_A0849, BSVBI22_A0850.
* 3-Oxostearoyl-[acp] <=> (3R)-3-Hydroxyoctadecanoyl-[acyl-carrier protein]. 3-Oxostearoyl-[acp] + NADPH + H+ <=> (3R)-3-Hydroxyoctadecanoyl-[acyl-carrier protein] + NADP+ (R07763, EC 1.1.1.100). Catalysed by 3-oxoacyl-[acyl-carrier protein] reductase: fabG, BSVBI22_B0030.
* (3R)-3-Hydroxyoctadecanoyl-[acyl-carrier protein] <=> (2E)-Octadecenoyl-[acp]. (3R)-3-Hydroxyoctadecanoyl-[acyl-carrier protein] <=> (2E)-Octadecenoyl-[acp] + H2O (R07764, EC 2.3.1.-, 4.2.1.-). Catalysed by 3-hydroxyacyl-[acyl-carrier-protein] dehydratase: fabZ.
* (2E)-Octadecenoyl-[acp] <=> Octadecanoyl-[acyl-carrier protein]. (2E)-Octadecenoyl-[acp] + NADH + H+ <=> Octadecanoyl-[acyl-carrier protein] + NAD+ (R07765, EC 1.3.1.9). Catalysed by enoyl-[acyl-carrier protein] reductase I: fabI-1, fabI-2.
* trans-Dec-2-enoyl-[acp] <=> cis-Dec-3-enoyl-[acp] (R07639, EC 5.3.3.14). Catalysed by 3-hydroxyacyl-[acyl-carrier protein] dehydratase / trans-2-decenoyl-[acyl-carrier protein] isomerase: fabA.
* Long-chain fatty acid => Long-chain acyl-CoA. ATP + Long-chain fatty acid + CoA <=> AMP + Diphosphate + Long-chain acyl-CoA (R00390, EC 6.2.1.3). Catalysed by long-chain-fatty-acid---CoA ligase: fadD.

[Other genes on the map]
* acpP (BSVBI22_A0460): acyl carrier protein [K02078]

This pathway is Fatty acid biosynthesis - Brucella suis VBI22.
KEGG pathway bsv00061
Class: Metabolism > Lipid metabolism

[Modules complete in this genome]
* beta-Oxidation, acyl-CoA synthesis (M00086)
* Fatty acid biosynthesis, initiation (M00082)
* Fatty acid biosynthesis, elongation (M00083)
